One subsystem of AGORA2 Staphylococcus aureus M1060, a genome-scale metabolic model of Staphylococcus aureus M1060, version 2.01: 184 reactions and 148 genes (part 1 of 2).

- 2-Oxobutanoate [extracellular space] + proton [extracellular space] <-> 2-Oxobutanoate [cytosol] + proton [cytosol]. 2-Oxobutanoate transport via proton symport, reversible, no gene assigned.
- Acetaldehyde [extracellular space] <-> Acetaldehyde [cytosol]. Acetaldehyde Reversible Transport, no gene assigned.
- N-acetyl-D-glucosamine [extracellular space] + Phosphoenolpyruvate [cytosol] -> N-acetyl-D-glucosamine 6-phosphate(2-) [cytosol] + Pyruvate [cytosol]. N-Acetyl-D-glucosamine transport via PEP:Pyr PTS (EC 2.7.1.69), encoded by (I891_RS08735 or I891_RS15990) and (I891_RS15990 or I891_RS08735) and I891_RS12570 and unknown gene.
- N-acetylneuraminate [extracellular space] + ATP [cytosol] + Water [cytosol] -> N-acetylneuraminate [cytosol] + ADP [cytosol] + proton [cytosol] + hydrogenphosphate [cytosol]. N-acetylneuraminic acid uptake via ABC transporter, no gene assigned.
- (R)-Acetoin [extracellular space] <-> (R)-Acetoin [cytosol]. R acetoin diffusion, no gene assigned.
- Acetate [extracellular space] <-> Acetate [cytosol]. acetate transporter, no gene assigned.
- Adenosine [extracellular space] + proton [extracellular space] <-> Adenosine [cytosol] + proton [cytosol]. Adenosine Transport Cnt3, encoded by I891_RS09920.
- 2-Oxoglutarate [extracellular space] + proton [extracellular space] <-> 2-Oxoglutarate [cytosol] + proton [cytosol]. 2-oxoglutarate reversible transport via symport, encoded by I891_RS07410.
- L-alanyl-L-aspartate [extracellular space] + ATP [cytosol] + Water [cytosol] -> ADP [cytosol] + L-alanyl-L-aspartate [cytosol] + proton [cytosol] + hydrogenphosphate [cytosol]. L-alanyl-L-aspartate transport via ABC system, encoded by (I891_RS12130 or I891_RS12110) or (I891_RS12140 or I891_RS12100) or (I891_RS12105 or I891_RS12125) or I891_RS06290 or (I891_RS08595 or I891_RS12120 or I891_RS12115).
- L-alanyl-L-glutamine [extracellular space] + ATP [cytosol] + Water [cytosol] -> ADP [cytosol] + L-alanyl-L-glutamine [cytosol] + proton [cytosol] + hydrogenphosphate [cytosol]. L-alanyl-L-glutamine transport via ABC system, encoded by (I891_RS12130 or I891_RS12110) or (I891_RS12100 or I891_RS12140) or (I891_RS12105 or I891_RS12125) or I891_RS06290 or (I891_RS12115 or I891_RS12120 or I891_RS08595).
- L-alanyl-L-glutamate [extracellular space] + ATP [cytosol] + Water [cytosol] -> ADP [cytosol] + L-alanyl-L-glutamate [cytosol] + proton [cytosol] + hydrogenphosphate [cytosol]. L-alanyl-L-glutamate transport via ABC system, encoded by (I891_RS12130 or I891_RS12110) or (I891_RS12140 or I891_RS12100) or (I891_RS12105 or I891_RS12125) or I891_RS06290 or (I891_RS08595 or I891_RS12120 or I891_RS12115).
- L-alanylglycine [extracellular space] + ATP [cytosol] + Water [cytosol] -> ADP [cytosol] + L-alanylglycine [cytosol] + proton [cytosol] + hydrogenphosphate [cytosol]. L-alanylglycine transport via ABC system, encoded by (I891_RS12110 or I891_RS12130) or (I891_RS12100 or I891_RS12140) or (I891_RS12125 or I891_RS12105) or I891_RS06290 or (I891_RS12115 or I891_RS12120 or I891_RS08595).
- L-alanyl-L-histidine [extracellular space] + ATP [cytosol] + Water [cytosol] -> ADP [cytosol] + L-alanyl-L-histidine [cytosol] + proton [cytosol] + hydrogenphosphate [cytosol]. L-alanyl-L-histidine transport via ABC system, encoded by (I891_RS12110 or I891_RS12130) or (I891_RS12100 or I891_RS12140) or (I891_RS12105 or I891_RS12125) or I891_RS06290 or (I891_RS12120 or I891_RS12115 or I891_RS08595).
- L-alanyl-L-leucine [extracellular space] + ATP [cytosol] + Water [cytosol] -> ADP [cytosol] + L-alanyl-L-leucine [cytosol] + proton [cytosol] + hydrogenphosphate [cytosol]. L-alanyl-L-leucine transport via ABC system, encoded by (I891_RS12130 or I891_RS12110) or (I891_RS12140 or I891_RS12100) or (I891_RS12125 or I891_RS12105) or I891_RS06290 or (I891_RS08595 or I891_RS12120 or I891_RS12115).
- L-alanine [extracellular space] <-> L-alanine [cytosol]. Transport of Alanine via Pat4, encoded by 1303782.3.412.peg or 1303782.3.2366.peg.
- L-alanyl-L-threonine [extracellular space] + ATP [cytosol] + Water [cytosol] -> ADP [cytosol] + L-alanyl-L-threonine [cytosol] + proton [cytosol] + hydrogenphosphate [cytosol]. L-alanyl-L-threonine transport via ABC system, encoded by (I891_RS12110 or I891_RS12130) or (I891_RS12100 or I891_RS12140) or (I891_RS12125 or I891_RS12105) or I891_RS06290 or (I891_RS08595 or I891_RS12120 or I891_RS12115).
- L-alanine [extracellular space] + proton [extracellular space] -> L-alanine [cytosol] + proton [cytosol]. L-alanine transport in via proton symport, encoded by I891_RS13920.
- L-alanine [extracellular space] + Sodium [extracellular space] -> L-alanine [cytosol] + Sodium [cytosol]. Alanine-Sodium Symporter, encoded by I891_RS12225.
- Arbutin [extracellular space] + Phosphoenolpyruvate [cytosol] -> Arbutin 6-phosphate [cytosol] + Pyruvate [cytosol]. arbutin transport via PEP:Pyr PTS, encoded by unknown gene and I891_RS12570 and unknown genes.
- L-arabinose [extracellular space] + ATP [cytosol] + Water [cytosol] -> ADP [cytosol] + L-arabinose [cytosol] + proton [cytosol] + hydrogenphosphate [cytosol]. L-arabinose transport via ABC system (EC 3.6.3.17), encoded by I891_RS08480.
- L-arginine [extracellular space] + ATP [cytosol] + Water [cytosol] -> ADP [cytosol] + L-arginine [cytosol] + proton [cytosol] + hydrogenphosphate [cytosol]. L-arginine transport via ABC system (EC 3.6.3.21), encoded by 1303782.3.2523_30.peg.
- L-arginine [extracellular space] + Ornithine [cytosol] <-> L-arginine [cytosol] + Ornithine [extracellular space]. Y+Lat2 Utilized Transport, encoded by 1303782.3.1785.peg or 1303782.3.603.peg or 1303782.3.741.peg.
- Arsenobetaine [extracellular space] + ATP [cytosol] + Water [cytosol] -> ADP [cytosol] + Arsenobetaine [cytosol] + proton [cytosol] + hydrogenphosphate [cytosol]. arsenobetaine transport in via ABC system, encoded by unknown gene and I891_RS10905 and unknown gene.
- Arsenobetaine [extracellular space] + proton [extracellular space] <-> Arsenobetaine [cytosol] + proton [cytosol]. arsenobetaine transport in via proton symport, encoded by I891_RS04925 or I891_RS13885.
- arsenite [extracellular space] <-> arsenite [cytosol]. arsenite transport via diffusion, encoded by I891_RS16215.
- arsenate [extracellular space] <-> arsenate [cytosol]. Arsenate transport via permease, encoded by I891_RS16215.
- L-aspartate [extracellular space] + proton [extracellular space] <-> L-aspartate [cytosol] + proton [cytosol]. L-aspartate reversible transport via proton symport, encoded by I891_RS05880.
- ATP [cytosol] + Biotin [extracellular space] + Water [cytosol] -> ADP [cytosol] + Biotin [cytosol] + proton [cytosol] + hydrogenphosphate [cytosol]. Biotin transport via ABC system, no gene assigned.
- Benzamide [extracellular space] + proton [extracellular space] <-> Benzamide [cytosol] + proton [cytosol]. Benzamide transport via proton symport, no gene assigned.
- benzoate [cytosol] -> benzoate [extracellular space]. beta-glucuronidase reaction product export Benzoate, no gene assigned.
- calcium(2+) [extracellular space] + proton [cytosol] -> calcium(2+) [cytosol] + proton [extracellular space]. Calcium transport via proton antiport, irreversible, no gene assigned.
- ATP [cytosol] + Cadmium [cytosol] + Water [cytosol] -> ADP [cytosol] + Cadmium [extracellular space] + proton [cytosol] + hydrogenphosphate [cytosol]. cadmium transport out via ABC system (EC 3.6.3.3, 3.6.3.46), encoded by I891_RS06730.
- ATP [cytosol] + L-cysteinylglycine [extracellular space] + Water [cytosol] -> ADP [cytosol] + L-cysteinylglycine [cytosol] + proton [cytosol] + hydrogenphosphate [cytosol]. L-cysteinylglycine transport via ABC system, encoded by (I891_RS12130 or I891_RS12110) or (I891_RS12100 or I891_RS12140) or (I891_RS12105 or I891_RS12125) or I891_RS06290 or (I891_RS12120 or I891_RS12115 or I891_RS08595).
- ATP [cytosol] + Choline [extracellular space] + Water [cytosol] -> ADP [cytosol] + Choline [cytosol] + proton [cytosol] + hydrogenphosphate [cytosol]. choline transport via ABC system, encoded by (I891_RS06190 and I891_RS06195 and I891_RS06185 and I891_RS06200) or I891_RS10910.
- Choline [extracellular space] + proton [extracellular space] <-> Choline [cytosol] + proton [cytosol]. choline transport via proton symport, reversible, encoded by I891_RS07015.
- ATP [cytosol] + Choline sulfate [extracellular space] + Water [cytosol] -> ADP [cytosol] + Choline sulfate [cytosol] + proton [cytosol] + hydrogenphosphate [cytosol]. Choline ABC transport, encoded by I891_RS06190 and I891_RS06195 and I891_RS06185 and I891_RS06200.
- Carbon dioxide [extracellular space] <-> Carbon dioxide [cytosol]. CO2 Transporter via Diffusion, no gene assigned.
- Co2+ [cytosol] <-> Co2+ [extracellular space]. cobalt transport in/out via permease (no H+), encoded by I891_RS05850 or I891_RS05700.
- ATP [cytosol] + L-Carnitine [extracellular space] + Water [cytosol] -> ADP [cytosol] + L-Carnitine [cytosol] + proton [cytosol] + hydrogenphosphate [cytosol]. L-carnitine transport via ABC system, encoded by I891_RS06185 and I891_RS06200 and I891_RS06195 and I891_RS06190.
- ATP [cytosol] + crotonobetaine [extracellular space] + Water [cytosol] -> ADP [cytosol] + crotonobetaine [cytosol] + proton [cytosol] + hydrogenphosphate [cytosol]. Crotono-betaine ABC transport, encoded by unknown gene and I891_RS10905 and unknown gene.
- ATP [cytosol] + L-cysteine [extracellular space] + Water [cytosol] -> ADP [cytosol] + L-cysteine [cytosol] + proton [cytosol] + hydrogenphosphate [cytosol]. L-cysteine transport via ABC system (EC 3.6.3.21), encoded by I891_RS06030.
- Cytidine [extracellular space] + proton [extracellular space] -> Cytidine [cytosol] + proton [cytosol]. cytidine transport in via proton symport, encoded by I891_RS09920.
- Cytidine [extracellular space] + Sodium [extracellular space] -> Cytidine [cytosol] + Sodium [cytosol]. Cytidine Transport in via Sodium Symport, encoded by I891_RS08965.
- Diacetyl [cytosol] + proton [extracellular space] -> Diacetyl [extracellular space] + proton [cytosol]. diacetyl transport out via proton antiport, no gene assigned.
- 2-deoxyadenosine [extracellular space] + proton [extracellular space] <-> 2-deoxyadenosine [cytosol] + proton [cytosol]. deoxyadenosine transport in via proton symport reversible, encoded by I891_RS09920 and unknown gene.
- D-alanine [extracellular space] + proton [extracellular space] <-> D-alanine [cytosol] + proton [cytosol]. D-Alanine Transport via Proton Symport, encoded by (I891_RS15845 or I891_RS06150) or I891_RS13920 or ((I891_RS15845 or I891_RS06150) and unknown gene).
- Deoxycytidine [extracellular space] + proton [extracellular space] <-> Deoxycytidine [cytosol] + proton [cytosol]. deoxycytidine transport in via proton symport reversible, encoded by I891_RS09920.
- ATP [cytosol] + Gemcitabine [extracellular space] + Water [cytosol] -> ADP [cytosol] + Gemcitabine [cytosol] + proton [cytosol] + hydrogenphosphate [cytosol]. Gemcitabine (2,2-difluorodeoxycytidine) Purine nucleoside ABC transporter, no gene assigned.
- 2,2-Difluorodeoxyuridine [cytosol] -> 2,2-Difluorodeoxyuridine [extracellular space]. 2,2-Difluorodeoxyuridine export, no gene assigned.
- Deoxyguanosine [extracellular space] + proton [extracellular space] -> Deoxyguanosine [cytosol] + proton [cytosol]. deoxyguanosine transport in via proton symport, encoded by I891_RS09920.
- Deoxyinosine [extracellular space] + proton [extracellular space] -> Deoxyinosine [cytosol] + proton [cytosol]. deoxyinosine transport in via proton symport, encoded by I891_RS09920.
- ATP [cytosol] + 2-deoxy-D-ribose [extracellular space] + Water [cytosol] -> ADP [cytosol] + 2-deoxy-D-ribose [cytosol] + proton [cytosol] + hydrogenphosphate [cytosol]. Deoxyribose transport via ABC system, encoded by unknown genes and I891_RS08755 and unknown gene.
- proton [extracellular space] + D-serine [extracellular space] <-> proton [cytosol] + D-serine [cytosol]. d_Serine transport via proton symport, encoded by I891_RS15845 or I891_RS06150.
- Deoxyuridine [extracellular space] + proton [extracellular space] -> Deoxyuridine [cytosol] + proton [cytosol]. deoxyuridine transport in via proton symport, encoded by I891_RS09920.
- proton [extracellular space] + D-lactate [extracellular space] <-> proton [cytosol] + D-lactate [cytosol]. D-Lactate Transport via Proton Symport, no gene assigned.
- Ethanol [extracellular space] + proton [extracellular space] <-> Ethanol [cytosol] + proton [cytosol]. ethanol reversible transport via proton symport, no gene assigned.
- L-Fucose 1-phosphate [extracellular space] + 2 hydrogenphosphate [cytosol] <-> L-Fucose 1-phosphate [cytosol] + 2 hydrogenphosphate [extracellular space]. Fucose 1-phosphate transport via phosphate antiport, encoded by I891_RS08520.
- ATP [cytosol] + Fe2+ [extracellular space] + Water [cytosol] -> ADP [cytosol] + Fe2+ [cytosol] + proton [cytosol] + hydrogenphosphate [cytosol]. iron (II) transport via ABC system, encoded by I891_RS06860 or I891_RS06695.
- ATP [cytosol] + Fe3+ [extracellular space] + Water [cytosol] -> ADP [cytosol] + Fe3+ [cytosol] + proton [cytosol] + hydrogenphosphate [cytosol]. iron (III) transport via ABC system (EC 3.6.3.30), no gene assigned.
- Fe3+ [extracellular space] -> Fe3+ [cytosol]. iron III transport, encoded by I891_RS09115 and I891_RS09110.
- ATP [cytosol] + Ferrichrome [extracellular space] + Water [cytosol] -> ADP [cytosol] + Ferrichrome [cytosol] + proton [cytosol] + hydrogenphosphate [cytosol]. Ferrichrome transport via ABC module, encoded by (I891_RS10970 and (I891_RS10965 or I891_RS10960) and I891_RS10975) or unknown genes and I891_RS10545 and unknown gene) or (I891_RS04880 and I891_RS04875) or (I891_RS12345 or I891_RS07995 or I891_RS04885).
- ATP [cytosol] + 2 Citrate [extracellular space] + Fe3+ [extracellular space] + Water [cytosol] -> ADP [cytosol] + 2 Citrate [cytosol] + Fe3+ [cytosol] + proton [cytosol] + hydrogenphosphate [cytosol]. iron (III) dicitrate transport via ABC system, encoded by I891_RS10360.
- ATP [cytosol] + Folate [cytosol] + Water [cytosol] -> ADP [cytosol] + Folate [extracellular space] + proton [cytosol] + hydrogenphosphate [cytosol]. Folate Transport by ABCa11, encoded by 1303782.3.196_27.peg.
- Formate [extracellular space] + proton [extracellular space] <-> Formate [cytosol] + proton [cytosol]. formate transport in via proton symport, encoded by I891_RS08925 or I891_RS05975.
- D-Fructose [extracellular space] + Phosphoenolpyruvate [cytosol] -> D-Fructose 1-phosphate [cytosol] + Pyruvate [cytosol]. D-fructose transport via PEP:Pyr PTS, encoded by I891_RS10800 and I891_RS12570 and I891_RS10800 and unknown gene and I891_RS10800.
- D-Glucose 6-phosphate [extracellular space] + 2 hydrogenphosphate [cytosol] -> D-Glucose 6-phosphate [cytosol] + 2 hydrogenphosphate [extracellular space]. Glucose-6-phosphate transport via phosphate antiport, encoded by I891_RS08520.
- galactitol [extracellular space] + Phosphoenolpyruvate [cytosol] -> Galactitol 1-phosphate [cytosol] + Pyruvate [cytosol]. Galactitol transport via PEP:Pyr PTS, encoded by I891_RS08640 and unknown gene and I891_RS08635 and I891_RS12570 and I891_RS08645.
- ATP [cytosol] + D-Galactose [extracellular space] + Water [cytosol] -> ADP [cytosol] + D-Galactose [cytosol] + proton [cytosol] + hydrogenphosphate [cytosol]. D-galactose transport via ABC system (EC 3.6.3.17), no gene assigned.
- D-Glucosamine [extracellular space] + Phosphoenolpyruvate [cytosol] -> D-Glucosamine 6-phosphate [cytosol] + Pyruvate [cytosol]. D-glucosamine transport via PEP:Pyr PTS, encoded by I891_RS12570 and unknown gene.
- ATP [cytosol] + gamma-butyrobetaine [extracellular space] + Water [cytosol] -> ADP [cytosol] + gamma-butyrobetaine [cytosol] + proton [cytosol] + hydrogenphosphate [cytosol]. gbbtn[c] ABC transport, encoded by I891_RS10905 and unknown genes.
- D-gluconate [extracellular space] + proton [extracellular space] <-> D-gluconate [cytosol] + proton [cytosol]. D-gluconate transport via proton symport, reversible, encoded by I891_RS06465.
- ATP [cytosol] + D-glucose [extracellular space] + Water [cytosol] -> ADP [cytosol] + D-glucose [cytosol] + proton [cytosol] + hydrogenphosphate [cytosol]. D-glucose transport via ABC system (EC 3.6.3.17), encoded by I891_RS08480.
- D-glucose [extracellular space] + Phosphoenolpyruvate [cytosol] -> D-Glucose 6-phosphate [cytosol] + Pyruvate [cytosol]. D-glucose transport via PEP:Pyr PTS, encoded by ((I891_RS06635 or I891_RS08360) and (I891_RS06635 or I891_RS08360) and (I891_RS06635 or I891_RS08360 or I891_RS14245)) or ((I891_RS06635 or I891_RS08360) and unknown gene and (I891_RS06635 or I891_RS08360) and (I891_RS14245 or I891_RS08360 or I891_RS06635) and I891_RS12570) or (I891_RS08620 and I891_RS08620).
- ATP [cytosol] + L-glutamine [extracellular space] + Water [cytosol] -> ADP [cytosol] + L-glutamine [cytosol] + proton [cytosol] + hydrogenphosphate [cytosol]. L-glutamine transport via ABC system (EC 3.6.3.21), encoded by 1303782.3.2522_24.peg.
- ATP [cytosol] + L-glutamate [extracellular space] + Water [cytosol] -> ADP [cytosol] + L-glutamate [cytosol] + proton [cytosol] + hydrogenphosphate [cytosol]. L-glutamate transport via ABC system (EC 3.6.3.21), encoded by I891_RS16660.
- L-glutamate [extracellular space] + proton [extracellular space] <-> L-glutamate [cytosol] + proton [cytosol]. L-glutamate transport via proton symport, reversible, encoded by I891_RS05880.
- ATP [cytosol] + Glycyl-L-asparagine [extracellular space] + Water [cytosol] -> ADP [cytosol] + Glycyl-L-asparagine [cytosol] + proton [cytosol] + hydrogenphosphate [cytosol]. Glycyl-L-asparagine transport via ABC system, encoded by (I891_RS12130 or I891_RS12110) or (I891_RS12100 or I891_RS12140) or (I891_RS12125 or I891_RS12105) or I891_RS06290 or (I891_RS12120 or I891_RS12115 or I891_RS08595).
- ATP [cytosol] + Glycyl-L-aspartate [extracellular space] + Water [cytosol] -> ADP [cytosol] + Glycyl-L-aspartate [cytosol] + proton [cytosol] + hydrogenphosphate [cytosol]. Glycyl-L-aspartate transport via ABC system, encoded by (I891_RS12130 or I891_RS12110) or (I891_RS12100 or I891_RS12140) or (I891_RS12105 or I891_RS12125) or I891_RS06290 or (I891_RS08595 or I891_RS12120 or I891_RS12115).
- ATP [cytosol] + glycine betaine [extracellular space] + Water [cytosol] -> ADP [cytosol] + glycine betaine [cytosol] + proton [cytosol] + hydrogenphosphate [cytosol]. Glycine betaine transport via ABC system, encoded by (unknown gene and I891_RS10905 and unknown gene) or I891_RS10905.
- glycine betaine [extracellular space] + proton [extracellular space] <-> glycine betaine [cytosol] + proton [cytosol]. Glycine betaine transport via proton symport, reversible, encoded by I891_RS13885 or I891_RS04925.
- Glycerol 3-phosphate [extracellular space] + proton [extracellular space] -> Glycerol 3-phosphate [cytosol] + proton [cytosol]. glycerol-3-phosphate transport in via proton symport irreversible, encoded by I891_RS09080.
- ATP [cytosol] + Gly-Cys [extracellular space] + Water [cytosol] -> ADP [cytosol] + Gly-Cys [cytosol] + proton [cytosol] + hydrogenphosphate [cytosol]. Gly-Cys ABC transporter, encoded by (I891_RS12130 or I891_RS12110) or (I891_RS12100 or I891_RS12140) or (I891_RS12105 or I891_RS12125) or I891_RS06290 or (I891_RS12115 or I891_RS12120 or I891_RS08595).
- Glycerol [cytosol] <-> Glycerol [extracellular space]. Glycerol Transport via Channel, encoded by I891_RS13635.
- ATP [cytosol] + Glycyl-L-glutamine [extracellular space] + Water [cytosol] -> ADP [cytosol] + Glycyl-L-glutamine [cytosol] + proton [cytosol] + hydrogenphosphate [cytosol]. Glycyl-L-glutamine transport via ABC system, encoded by (I891_RS12110 or I891_RS12130) or (I891_RS12100 or I891_RS12140) or (I891_RS12125 or I891_RS12105) or I891_RS06290 or (I891_RS08595 or I891_RS12120 or I891_RS12115).
- ATP [cytosol] + Glycyl-L-glutamate [extracellular space] + Water [cytosol] -> ADP [cytosol] + Glycyl-L-glutamate [cytosol] + proton [cytosol] + hydrogenphosphate [cytosol]. Glycyl-L-glutamate transport via ABC system, encoded by (I891_RS12130 or I891_RS12110) or (I891_RS12100 or I891_RS12140) or (I891_RS12125 or I891_RS12105) or I891_RS06290 or (I891_RS08595 or I891_RS12115 or I891_RS12120).
- Glycylleucine [extracellular space] + proton [extracellular space] -> Glycylleucine [cytosol] + proton [cytosol]. Transport of Glycylleucine by the Apical Pept1 Amino Acid Transporters, encoded by (I891_RS12110 or I891_RS12130) or (I891_RS12140 or I891_RS12100) or (I891_RS12105 or I891_RS12125) or I891_RS06290 or (I891_RS08595 or I891_RS12115 or I891_RS12120).
- ATP [cytosol] + Glycyl-L-methionine [extracellular space] + Water [cytosol] -> ADP [cytosol] + Glycyl-L-methionine [cytosol] + proton [cytosol] + hydrogenphosphate [cytosol]. Glycyl-L-methionine transport via ABC system, encoded by (I891_RS12130 or I891_RS12110) or (I891_RS12140 or I891_RS12100) or (I891_RS12125 or I891_RS12105) or I891_RS06290 or (I891_RS08595 or I891_RS12120 or I891_RS12115).

Subsystem: Transport, extracellular